AGORA2 Myroides odoratimimus CIP 101113: Glutathione metabolism
Organism: Myroides odoratimimus CIP 101113
5 reactions and 5 genes.
Reactions are grouped by the subsystem they have in other AGORA2 strains.

- L-3-Cyanoalanine + L-glutamate + H+ <=> gamma-Glutamyl-beta-cyanoalanine + H2O in the cytoplasm. (5-Glutamyl)-peptide:amino-acid 5-glutamyltransferase (EC 2.3.2.2), encoded by HMPREF9715_RS06235. MetaNetX MNXR74185.
- L-3-Cyanoalanine + L-glutamate + 2 H+ => gamma-Glutamyl-3-aminopropiononitrile + CO2 + H2O in the cytoplasm. (5-Glutamyl)-peptide:amino-acid 5-glutamyltransferase (EC 2.3.2.2), encoded by HMPREF9715_RS06235. MetaNetX MNXR79647.
- L-cysteinylglycine + H2O => L-cysteine + Glycine in the cytoplasm. Alanyl Aminopeptidase (Cys-Gly) (EC 3.4.11.1, 3.4.11.2, 3.4.11.23, 3.4.13.-, 3.4.13.18), encoded by HMPREF9715_RS02655 or HMPREF9715_RS17720 or HMPREF9715_RS07890. Rhea 28786; KEGG R00899; MetaNetX MNXR95828.
- L-cysteinylglycine + L-glutamate => Reduced glutathione + H2O in the cytoplasm. Gamma-glutamyltransferase (EC 2.3.2.2), encoded by HMPREF9715_RS06235. MetaNetX MNXR31648.
- 2 Reduced glutathione + Hydrogen peroxide => Oxidized glutathione + 2 H2O in the cytoplasm. Glutathione Peroxidase (EC 1.11.1.9), encoded by HMPREF9715_RS12395. MetaNetX MNXR2828.

Genes: HMPREF9715_RS06235, HMPREF9715_RS02655, HMPREF9715_RS17720, HMPREF9715_RS07890, HMPREF9715_RS12395